Steroid biosynthesis in Saccharomyces cerevisiae S288C
Subsystem of The Consensus Genome-Scale Metabolic Model of Yeast (hongzhonglu/digital_cell_course), a genome-scale metabolic model of Saccharomyces cerevisiae S288C. It holds 30 reactions and 16 genes.

- oleoyl-CoA + episterol <-> coenzyme A + episteryl oleate in the endoplasmic reticulum membrane. acyl-CoA:sterol acyltransferase (oleoyl-CoA:episterol), ER membrane (EC 2.3.1.26), encoded by ARE1 [YCR048W]. PMID 10672016.
- oleoyl-CoA + ergosterol -> coenzyme A + ergosteryl oleate in the endoplasmic reticulum membrane. acyl-CoA:sterol acyltransferase (oleoyl-CoA:ergosterol), ER membrane (EC 2.3.1.26), encoded by ARE1 [YCR048W] or ARE2 [YNR019W]. PMID 10672016. rxnDirection curated (PR #227)
- oleoyl-CoA + fecosterol <-> coenzyme A + fecosteryl oleate in the endoplasmic reticulum membrane. acyl-CoA:sterol acyltransferase (oleoyl-CoA:fecosterol), ER membrane (EC 2.3.1.26), encoded by ARE1 [YCR048W]. PMID 10672016.
- oleoyl-CoA + lanosterol -> coenzyme A + lanosteryl oleate in the endoplasmic reticulum membrane. acyl-CoA:sterol acyltransferase (oleoyl-CoA:lanosterol), ER membrane (EC 2.3.1.26), encoded by ARE1 [YCR048W]. PMID 10672016. rxnDirection curated (PR #227)
- oleoyl-CoA + zymosterol <-> coenzyme A + zymosteryl oleate in the endoplasmic reticulum membrane. acyl-CoA:sterol acyltransferase (oleoyl-CoA:zymosterol), ER membrane (EC 2.3.1.26), encoded by ARE1 [YCR048W]. PMID 10672016.
- palmitoleoyl-CoA(4-) + episterol <-> coenzyme A + episteryl palmitoleate in the endoplasmic reticulum membrane. acyl-CoA:sterol acyltransferase (palmitoleoyl-CoA:episterol), ER membrane (EC 2.3.1.26), encoded by ARE1 [YCR048W]. PMID 10672016.
- palmitoleoyl-CoA(4-) + ergosterol <-> coenzyme A + ergosteryl palmitoleate in the endoplasmic reticulum membrane. acyl-CoA:sterol acyltransferase (palmitoleoyl-CoA:ergosterol), ER membrane (EC 2.3.1.26), encoded by ARE1 [YCR048W] or ARE2 [YNR019W]. PMID 10672016.
- palmitoleoyl-CoA(4-) + fecosterol <-> coenzyme A + fecosteryl palmitoleate in the endoplasmic reticulum membrane. acyl-CoA:sterol acyltransferase (palmitoleoyl-CoA:fecosterol), ER membrane (EC 2.3.1.26), encoded by ARE1 [YCR048W]. PMID 10672016.
- palmitoleoyl-CoA(4-) + lanosterol <-> coenzyme A + lanosteryl palmitoleate in the endoplasmic reticulum membrane. acyl-CoA:sterol acyltransferase (palmitoleoyl-CoA:lanosterol), ER membrane (EC 2.3.1.26), encoded by ARE1 [YCR048W]. PMID 10672016.
- palmitoleoyl-CoA(4-) + zymosterol <-> coenzyme A + zymosteryl palmitoleate in the endoplasmic reticulum membrane. acyl-CoA:sterol acyltransferase (palmitoleoyl-CoA:zymosterol), ER membrane (EC 2.3.1.26), encoded by ARE1 [YCR048W]. PMID 10672016.
- fecosterol -> episterol in the cytoplasm. C-8 sterol isomerase (EC 5.-.-.-), encoded by ERG2 [YMR202W].
- episterol + H+ + NADPH + oxygen -> ergosta-5,7,24(28)-trien-3beta-ol + 2 H2O + NADP(+) in the cytoplasm. C-5 sterol desaturase (EC 1.14.19.20), encoded by ERG3 [YLR056W].
- ergosta-5,7,24(28)-trien-3beta-ol + H+ + NADPH + oxygen -> ergosta-5,7,22,24(28)-tetraen-3beta-ol + 2 H2O + NADP(+) in the cytoplasm. C-22 sterol desaturase (NADP) (EC 1.14.19.41), encoded by ERG5 [YMR015C].
- NADP(+) + zymosterol intermediate 1c -> carbon dioxide + NADPH + zymosterol intermediate 2 in the cytoplasm. C-3 sterol dehydrogenase (EC 1.1.1.170), encoded by ERG26 [YGL001C]. PMID 22194828. model.S(601,210) curated (PR #222)
- H+ + NADPH + zymosterol intermediate 2 -> NADP(+) + zymosterol in the cytoplasm. C-3 sterol keto reductase (zymosterol) (EC 1.1.1.270), encoded by ERG27 [YLR100W].
- oxygen + S-adenosyl-L-methionine + zymosterol -> ergosta-5,7,22,24(28)-tetraen-3beta-ol + H+ + 2 H2O + S-adenosyl-L-homocysteine in the cytoplasm. cholestenol delta-isomerase, lumped reaction, no gene assigned.
- ergosta-5,7,22,24(28)-tetraen-3beta-ol + H+ + NADPH -> ergosterol + NADP(+) in the endoplasmic reticulum. C-s24 sterol reductase (EC 1.3.1.71), encoded by ERG4 [YGL012W].
- (S)-2,3-epoxysqualene -> lanosterol in the cytoplasm. lanosterol synthase (EC 5.4.99.7), encoded by ERG7 [YHR072W].
- 2 H+ + lanosterol + 3 NADPH + 3 oxygen -> 4,4-dimethyl-5alpha-cholesta-8,14,24-trien-3beta-ol + formate + 4 H2O + 3 NADP(+) in the cytoplasm. cytochrome P450 lanosterol 14-alpha-demethylase (NADP) (EC 1.14.13.70, 1.6.2.4), encoded by ERG11 [YHR007C] and NCP1 [YHR042W]. PMID 10622712.
- 4,4-dimethyl-5alpha-cholesta-8,14,24-trien-3beta-ol + H+ + NADPH -> 14-demethyllanosterol + NADP(+) in the cytoplasm. C-14 sterol reductase (EC 1.3.1.70), encoded by ERG24 [YNL280C].
- 14-demethyllanosterol [cytoplasm] + 5 H+ [cytoplasm] + 3 oxygen [cytoplasm] + 6 Ferrocytochrome b5 [endoplasmic reticulum membrane] -> 4beta-methylzymosterol-4alpha-carboxylic acid [cytoplasm] + 4 H2O [cytoplasm] + 6 Ferricytochrome b5 [endoplasmic reticulum membrane]. C-4 sterol methyl oxidase (4,4-dimethylzymosterol) (EC 1.14.13.72), encoded by ERG25 [YGR060W]. model.S(601,217) curated (PR #222)
- 4beta-methylzymosterol-4alpha-carboxylic acid + NAD -> 3-dehydro-4-methylzymosterol + carbon dioxide + NADH in the cytoplasm. C-3 sterol dehydrogenase (4-methylzymosterol) (EC 1.1.1.170), encoded by ERG26 [YGL001C]. model.S(601,211) curated (PR #222)
- 3-dehydro-4-methylzymosterol + H+ + NADPH -> 4alpha-methylzymosterol + NADP(+) in the cytoplasm. C-3 sterol keto reductase (4-methylzymosterol) (EC 1.1.1.270), encoded by ERG27 [YLR100W].
- 4alpha-methylzymosterol + H+ + NADPH + oxygen -> H2O + NADP(+) + zymosterol intermediate 1a in the cytoplasm. C-4 methyl sterol oxidase (EC 1.14.13.72), encoded by ERG25 [YGR060W].
- H+ + NADPH + oxygen + zymosterol intermediate 1a -> 2 H2O + NADP(+) + zymosterol intermediate 1b in the cytoplasm. C-4 methyl sterol oxidase (EC 1.14.13.72), encoded by ERG25 [YGR060W].
- NADPH + oxygen + zymosterol intermediate 1b -> H2O + NADP(+) + zymosterol intermediate 1c in the cytoplasm. C-4 methyl sterol oxidase (EC 1.14.13.72), encoded by ERG25 [YGR060W]. PMID 22194828. model.S(601,216) curated (PR #222)
- H+ + NADH + oxygen + squalene -> (S)-2,3-epoxysqualene + H2O + NAD in the endoplasmic reticulum. squalene epoxidase (NAD) (EC 1.14.14.17), encoded by ERG1 [YGR175C]. PMID 10622712.
- H+ + NADPH + oxygen + squalene -> (S)-2,3-epoxysqualene + H2O + NADP(+) in the endoplasmic reticulum. squalene epoxidase (NADP) (EC 1.14.14.17), encoded by ERG1 [YGR175C]. PMID 10622712.
- 2 farnesyl diphosphate + H+ + NADPH -> 2 diphosphate + NADP(+) + squalene in the cytoplasm. squalene synthase (EC 2.5.1.21), encoded by ERG9 [YHR190W].
- ergosterol + UDP-D-glucose -> ergosterol 3-beta-D-glucoside + H+ + UDP in the cytoplasm. UDP-glucose:ergosterol glucosyltransferase (EC 2.4.1.173), encoded by ATG26 [YLR189C]. PMID 10224056.

Genes: ARE1, ARE2, ERG24, ERG5, ERG26, ERG27, ERG25, ERG3, ERG2, ERG4, ERG11, NCP1, ERG7, ERG1, ERG9, ATG26